AGORA2 Klebsiella pneumoniae subsp pneumoniae LZ: Zeatin biosynthesis
Organism: Klebsiella pneumoniae subsp pneumoniae LZ
3 reactions and 4 genes.
Reactions are grouped by the subsystem they have in other AGORA2 strains.

1. 2-Isopentenyl-diphosphate:ATP delta2-isopentenyltransferase (2IPDPIPT)
   ATP + Dimethylallyl diphosphate + proton ⇌ Isopentenyladenosine-5-triphosphate + Diphosphate  (cytoplasm)
   Genes: WP_002918371.1 or Y1W_RS0123560

2. O-Acetyl-L-serine acetate-lyase (adding N6-substituted adenine) (ASAL)
   O-Acetyl-L-serine + trans-Zeatin ⇌ Acetate + proton + Lupinate  (cytoplasm)
   Genes: WP_004214507.1 or WP_004180369.1

3. 2-Isopentenyl-diphosphate:ADP delta2-isopentenyltransferase (IPDPIPT)
   ADP + Dimethylallyl diphosphate + proton ⇌ Isopnetenyladenosine-5-diphosphate + Diphosphate  (cytoplasm)
   Genes: WP_002918371.1 or Y1W_RS0123560